Histidine metabolism in Moorella thermoacetica ATCC 39073
Subsystem of KBase model GCF_000013105.1, a genome-scale metabolic model of Moorella thermoacetica ATCC 39073. It holds 10 reactions and 11 genes.
The model file names no subsystems; reactions are grouped by the subsystem or pathway that their identifiers have in BiGG, VMH, KEGG or MetaCyc, so a group may be only a fragment of its pathway.

- 2-Oxoglutarate + L-histidinol-phosphate <=> L-Glutamate + imidazole acetol-phosphate in the cytosol. 5-Amino-2-oxopentanoate:2-oxoglutarate aminotransferase (EC 2.6.1.9), encoded by Moth_0017 and Moth_1490. KEGG R03243.
- ATP + PRPP => PPi + H+ + Phosphoribosyl-ATP in the cytosol. 1-(5-phospho-D-ribosyl)-ATP:diphosphate phospho-alpha-D-ribosyl-transferase (EC 2.4.2.17), encoded by Moth_2036 or Moth_2037. KEGG R01071.
- H2O + Phosphoribosyl-ATP => PPi + 2 H+ + Phosphoribosyl-AMP in the cytosol. Phosphoribosyl-ATP pyrophosphohydrolase (EC 3.6.1.31), encoded by Moth_2030. KEGG R04035.
- H2O + Phosphoribosyl-AMP <=> phosphoribosylformiminoaicar-phosphate in the cytosol. 1-(5-phospho-D-ribosyl)-AMP 1,6-hydrolase (EC 3.5.4.19), encoded by Moth_2030. KEGG R04037.
- H+ + phosphoribosylformiminoaicar-phosphate <=> phosphoribulosylformimino-AICAR-phosphate in the cytosol. N-(5'-Phospho-D-ribosylformimino)-5-amino-1- (5''-phospho-D-ribosyl)-4-imidazolecarboxamide ketol-isomerase (EC 5.3.1.16), encoded by Moth_2032. KEGG R04640.
- L-Glutamine + phosphoribulosylformimino-AICAR-phosphate => L-Glutamate + 2 H+ + D-erythro-imidazol-glycerol-phosphate + AICAR in the cytosol. Imidazole-glycerol-3-phosphate synthase (EC 2.4.2.-, 4.1.3.-, 4.3.2.10), encoded by Moth_2033 and Moth_2031. KEGG R04558.
- D-erythro-imidazol-glycerol-phosphate => H2O + imidazole acetol-phosphate in the cytosol. D-erythro-1-(Imidazol-4-yl)glycerol 3-phosphate hydro-lyase (EC 4.2.1.19), encoded by Moth_2034. KEGG R03457.
- H2O + L-histidinol-phosphate => Phosphate + L-Histidinol in the cytosol. L-Histidinol-phosphate phosphohydrolase (EC 3.1.3.15), encoded by Moth_0817. KEGG R03013.
- NAD + L-Histidinol <=> NADH + H+ + L-Histidinal in the cytosol. L-Histidinol:NAD+ oxidoreductase (EC 1.1.1.23), encoded by Moth_2035. KEGG R03012.
- H2O + NAD + L-Histidinal => NADH + 2 H+ + L-Histidine in the cytosol. L-Histidinal:NAD+ oxidoreductase (EC 1.1.1.23), encoded by Moth_2035. KEGG R01163.

Genes: Moth_0017, Moth_1490, Moth_2036, Moth_2037, Moth_0817, Moth_2035, Moth_2030, Moth_2032, Moth_2033, Moth_2031, Moth_2034